B_xylanisolvens (behzadk/ParaGEM): Pyruvate metabolism
Organism: an organism or community that the file does not name
7 reactions and 9 genes.
The model file names no subsystems; reactions are grouped by the subsystem or pathway that their identifiers have in BiGG, VMH, KEGG or MetaCyc, so a group may be only a fragment of its pathway.

reaction | equation | compartment | EC | gene rule | PMID
Acetate kinase | Acetate + ATP <-> Acetyl phosphate + ADP | cytosol | 2.7.2.15 | EIY85581_1 or EIY86666_1 | -
Phosphotransacetylase | Acetyl-CoA + Phosphate <-> Acetyl phosphate + Coenzyme A | cytosol | 2.3.1.8 | EIY84114_1 or EIY85580_1 | -
D-Lactaldehyde NAD+ oxidoreductase (glutathione-formylating) | Reduced glutathione + D-Lactaldehyde + Nicotinamide adenine dinucleotide <-> H+ + (R)-S-Lactoylglutathione + Nicotinamide adenine dinucleotide - reduced | cytosol | - | - | -
D-lactate dehydrogenase | D-Lactate + Nicotinamide adenine dinucleotide <-> H+ + Nicotinamide adenine dinucleotide - reduced + Pyruvate | cytosol | 1.1.1.28 | EIY84434_1 | -
Pyruvate formate lyase | Coenzyme A + Pyruvate -> Acetyl-CoA + Formate | cytosol | 2.3.1.54 | EIY87366_1 or (EIY87365_1 and EIY87366_1) | -
Pyruvate Oxidase (2) | H+ + H2O + 1.5 O2 + Phosphate + Pyruvate -> Acetyl phosphate + CO2 + 2 Hydrogen peroxide | cytosol | - | - | -
Oxaloacetate decarboxylase | H+ + Oxaloacetate -> CO2 + Pyruvate | cytosol | 4.1.1.3 | EIY84326_1 and EIY86019_1 | -

Genes: EIY85581_1, EIY86666_1, EIY84434_1, EIY84326_1, EIY86019_1, EIY87366_1, EIY87365_1, EIY84114_1, EIY85580_1